A KEGG organism pathway
Organism: Brevundimonas sp. GW460-12-10-14-LB2 (Prokaryotes > Bacteria > Alphaproteobacteria > Brevundimonas)
The steps and any description are KEGG's general ones. This genome's genes are matched to them by orthology.

## Reaction sequence 1
(1) D-Fructose 6-phosphate <=> D-Mannose 6-phosphate. D-Mannose 6-phosphate <=> D-Fructose 6-phosphate (R00772, EC 5.3.1.8). Catalysed by mannose-1-phosphate guanylyltransferase / mannose-6-phosphate isomerase: A4249_13065.
(2) D-Mannose 6-phosphate <=> D-Mannose 1-phosphate (R01818, EC 5.4.2.8). Catalysed by phosphomannomutase / phosphoglucomutase: A4249_13075.
(3) D-Mannose 1-phosphate => GDP-mannose. GTP + D-Mannose 1-phosphate <=> Diphosphate + GDP-mannose (R00885, EC 2.7.7.13). Catalysed by mannose-1-phosphate guanylyltransferase / mannose-6-phosphate isomerase: A4249_13065.

## Reaction sequence 2
(1) GDP-mannose => GDP-4-dehydro-6-deoxy-D-mannose. GDP-mannose <=> GDP-4-dehydro-6-deoxy-D-mannose + H2O (R00888, EC 4.2.1.47). Catalysed by GDPmannose 4,6-dehydratase: A4249_12985.
(2) GDP-4-dehydro-6-deoxy-D-mannose <=> GDP-6-deoxy-D-mannose. GDP-6-deoxy-D-mannose + NAD+ <=> GDP-4-dehydro-6-deoxy-D-mannose + NADH + H+ (R03397, EC 1.1.1.281). Catalysed by GDP-4-dehydro-6-deoxy-D-mannose reductase: A4249_12990. Alternatively: GDP-6-deoxy-D-mannose + NADP+ <=> GDP-4-dehydro-6-deoxy-D-mannose + NADPH + H+ (R03399, EC 1.1.1.281). Catalysed by GDP-4-dehydro-6-deoxy-D-mannose reductase: A4249_12990.

## Further reactions
  GDP-4-dehydro-6-deoxy-D-mannose => GDP-L-fucose. GDP-L-fucose + NADP+ <=> GDP-4-dehydro-6-deoxy-D-mannose + NADPH + H+ (R05692, EC 1.1.1.271). Catalysed by GDP-L-fucose synthase: A4249_13025.
  D-Fructose 1,6-bisphosphate => D-Fructose 6-phosphate. D-Fructose 1,6-bisphosphate + H2O <=> D-Fructose 6-phosphate + Orthophosphate (R00762, EC 3.1.3.11). Catalysed by fructose-1,6-bisphosphatase I: A4249_09320.
  D-Fructose 1,6-bisphosphate <=> D-Glyceraldehyde 3-phosphate. D-Fructose 1,6-bisphosphate <=> Glycerone phosphate + D-Glyceraldehyde 3-phosphate (R01068, EC 4.1.2.13). Catalysed by fructose-bisphosphate aldolase, class II: A4249_10055.
  D-Glyceraldehyde 3-phosphate <=> Glycerone phosphate (R01015, EC 5.3.1.1). Catalysed by triosephosphate isomerase (TIM): A4249_06150.
  D-Fructose 1-phosphate <=> Glycerone phosphate + D-Glyceraldehyde (R02568, EC 4.1.2.13). Catalysed by fructose-bisphosphate aldolase, class II: A4249_10055.
  D-Mannose => D-Mannose 6-phosphate. Protein N(pi)-phospho-L-histidine + D-Mannose <=> Protein histidine + D-Mannose 6-phosphate (R02630, EC 2.7.1.191). Catalysed by mannose PTS system EIIA component: A4249_12155.
  L-Rhamnofuranose => L-Rhamnono-1,4-lactone. L-Rhamnofuranose + NAD+ <=> L-Rhamnono-1,4-lactone + NADH + H+ (R03942, EC 1.1.1.173). Catalysed by L-rhamnose 1-dehydrogenase: A4249_07690.
  L-Rhamnonate => 2-Dehydro-3-deoxy-L-rhamnonate. L-Rhamnonate <=> 2-Dehydro-3-deoxy-L-rhamnonate + H2O (R03774, EC 4.2.1.90). Catalysed by L-rhamnonate dehydratase: A4249_07700.
  2-Dehydro-3-deoxy-L-rhamnonate => 2,4-Diketo-3-deoxy-L-fuconate. 2-Dehydro-3-deoxy-L-rhamnonate + NAD+ <=> 2,4-Diketo-3-deoxy-L-fuconate + NADH + H+ (R11339, EC 1.1.1.401). Catalysed by 2-dehydro-3-deoxy-L-rhamnonate dehydrogenase (NAD+): A4249_07710.
  2,4-Diketo-3-deoxy-L-fuconate => (S)-Lactate. 2,4-Diketo-3-deoxy-L-fuconate + H2O <=> (S)-Lactate + Pyruvate (R10691, EC 3.7.1.26). Catalysed by 2,4-didehydro-3-deoxy-L-rhamnonate hydrolase: A4249_07705.
  L-Fucose => L-Fucono-1,5-lactone. L-Fucose + NAD+ <=> L-Fucono-1,5-lactone + NADH + H+ (R08926, EC 1.1.1.122). Catalysed by D-threo-aldose 1-dehydrogenase: A4249_12105.
  L-Rhamnose => L-Rhamnono-1,4-lactone. L-Rhamnose + NADP+ <=> L-Rhamnono-1,4-lactone + NADPH + H+ (R10788, EC 1.1.1.377, 1.1.1.378). Catalysed by L-rhamnose 1-dehydrogenase: A4249_07690.
  L-Rhamnose => L-Rhamnono-1,4-lactone. L-Rhamnose + NAD+ <=> L-Rhamnono-1,4-lactone + NADH + H+ (R10995, EC 1.1.1.378). Catalysed by L-rhamnose 1-dehydrogenase: A4249_07690.
  D-Mannitol 1-phosphate <=> Mannitol. D-Mannitol 1-phosphate + H2O <=> Mannitol + Orthophosphate (R02167, EC 3.1.3.22). Catalysed by mannitol-1-/sugar-/sorbitol-6-phosphatase: A4249_12935.

This pathway is Fructose and mannose metabolism - Brevundimonas sp. GW460-12-10-14-LB2.
KEGG pathway brg00051
Class: Metabolism > Carbohydrate metabolism

## Modules complete in this genome
  GDP-L-Fuc biosynthesis, GDP-Man => GDP-L-Fuc (M01016)
  GDP-Man biosynthesis, Fru-6P => GDP-Man (M01000)
  GDP-D-Rha biosynthesis, GDP-Man => GDP-D-Rha (M01018)
